Nicotinate and nicotinamide metabolism in Arabidopsis thaliana
Subsystem of Arabidopsis (sysbiolux/ISB705MetabolicNetworkModeling), a genome-scale metabolic model of Arabidopsis thaliana. It holds 10 reactions and 66 genes.
The model file names no subsystems; reactions are grouped by the subsystem or pathway that their identifiers have in BiGG, VMH, KEGG or MetaCyc, so a group may be only a fragment of its pathway.

- L-Aspartate_c + Oxygen_c → H2O2 + Iminoaspartate in the cytosol. L-aspartate oxidase family, encoded by AO.
- Glycerone phosphate_c + Iminoaspartate → 2 H2O_c + Orthophosphate_c + Pyridine-2,3-dicarboxylate in the cytosol. QS (QUINOLINATE SYNTHASE), quinolinate synthetase A, encoded by QS.
- ATP_c + Deamino-NAD+ + H2O_c + L-Glutamine_c → AMP_c + L-Glutamate_c + NAD+ + Pyrophosphate_c in the cytosol. carbon-nitrogen hydrolase family protein, encoded by AT1G55090.
- Nicotinate D-ribonucleotide + Pyrophosphate_c ⇌ 5-Phospho-alpha-D-ribose 1-diphosphate + Nicotinate in the cytosol. nicotinate phosphoribosyltransferase family protein , NAPRTase family protein, encoded by NAPRT2.
- 5-Phospho-alpha-D-ribose 1-diphosphate + Pyridine-2,3-dicarboxylate → CO2_c + Nicotinate D-ribonucleotide + Pyrophosphate_c in the cytosol. quinolinate phosphoribosyl transferase family protein, encoded by QPT.
- H2O_c + Nicotinate D-ribonucleotide ⇌ Nicotinate D-ribonucleoside + Orthophosphate_c in the cytosol. acid phosphatase survival protein SurE, putative, encoded by AT1G72880 or AT4G14930.
- ATP_c + Nicotinate D-ribonucleoside → ADP_c + Nicotinate D-ribonucleotide in the cytosol. protein kinase (ADK1), encoded by CKL13 or APK2A or CDKB2;2 or AT1G24650 or HSL1 or CIPK23 or CDPK2 or SK42 or TMK1 or CPK30 or CLV1 or CDKB2;1 or MPK17 or CPK6 or SKdZeta or CPK20 or AT3G49370 or SNRK2.2 or CRK or CPK13 or SRPK4 or PBL1 or AT3G56760 or CPK32 or CR4 or SK32 or CPK22 or CPK21 or CPK23 or AT4G08800 or CPK4 or CKI1 or AT4G17660 or BIN2 or CDPK6 or CKL6 or ckl4 or ckl3 or OST1 or CST or MPK14 or CPK26 or SNRK2.7 or CPK1 or CPK17 or CPK34 or AT5G22840 or AT5G22850 or CDPK9 or AT5G25930 or SK 11 or SnRK1.3 or ckl8 or AT5G47070 or SNRK2.5 or SNRK2.3.
- H2O_c + Nicotinamide D-ribonucleotide → N-Ribosylnicotinamide + Orthophosphate_c in the cytosol. acid phosphatase survival protein SurE, putative, encoded by AT1G72880 or AT4G14930.
- H2O_c + Maleamate → Maleic acid + NH3_c in the cytosol. IAA-amino acid hydrolase 1 (ILR1), encoded by ILR1 or ATCES1 or ILL1.
- H2O_c + NAD+ → AMP_c + Nicotinamide D-ribonucleotide in the cytosol. NAD+ phosphohydrolase, no gene assigned.